Lysine degradation - Janthinobacterium sp. Marseille
KEGG pathway mms00310
Organism: Janthinobacterium sp. Marseille (Prokaryotes > Bacteria > Betaproteobacteria > Janthinobacterium)
Derived from the reference map by orthology, which does not show that the pathway is active here.
Only part of this genome's gene assignments is listed here.
Class: Metabolism > Amino acid metabolism

Reactions
* 5-Oxopentanoate <=> Glutarate. 5-Oxopentanoate + NAD+ + H2O <=> Glutarate + NADH + H+ (R02401, EC 1.2.1.20). Catalysed by succinate-semialdehyde dehydrogenase / glutarate-semialdehyde dehydrogenase: gabD (mma_2905).
* Crotonoyl-CoA => (S)-3-Hydroxybutanoyl-CoA. (S)-3-Hydroxybutanoyl-CoA <=> Crotonoyl-CoA + H2O (R03026, EC 4.2.1.17). Catalysed by enoyl-CoA hydratase: paaG1 (mma_0240).
* Acetoacetyl-CoA => Acetyl-CoA. 2 Acetyl-CoA <=> CoA + Acetoacetyl-CoA (R00238, EC 2.3.1.9). Catalysed by acetyl-CoA C-acetyltransferase: atoB (mma_0555).
* [Dihydrolipoyllysine-residue succinyltransferase] S-glutaryldihydrolipoyllysine => Glutaryl-CoA. Glutaryl-CoA + Enzyme N6-(dihydrolipoyl)lysine <=> CoA + [Dihydrolipoyllysine-residue succinyltransferase] S-glutaryldihydrolipoyllysine (R02571, EC 2.3.1.61). Catalysed by 2-oxoglutarate dehydrogenase E2 component (dihydrolipoamide succinyltransferase): sucB (mma_1513).
* Enzyme N6-(dihydrolipoyl)lysine => Enzyme N6-(lipoyl)lysine. Enzyme N6-(dihydrolipoyl)lysine + NAD+ <=> Enzyme N6-(lipoyl)lysine + NADH + H+ (R07618, EC 1.8.1.4). Catalysed by dihydrolipoyl dehydrogenase: lpdA (mma_0676), pdhD1 (mma_1514), pdhD2 (mma_3575).
* D-Lysine <=> 6-Amino-2-oxohexanoate. D-Lysine + 2-Oxo acid <=> 6-Amino-2-oxohexanoate + D-Amino acid (R02851, EC 2.6.1.21). Catalysed by D-alanine transaminase: dat (mma_3249).
